Glycerophospholipid metabolism in Enterococcus faecium E2297
Subsystem of AGORA2 Enterococcus faecium E2297, a genome-scale metabolic model of Enterococcus faecium E2297, version 2.01. It holds 112 reactions and 21 genes.

1. 14-methyl-hexa-decanoyl-ACP[acyl-carrier-protein] transferase (AIHPDCOATA), EC 2.3.1.180
   14-methyl-hexa-decanoyl-ACP + CoA ⇌ acyl carrier protein + fa12coa,Anteiso-C17:0 CoA Anteisoheptadecanoyl-CoA  (cytosol)
   Genes: OKG_RS06205 or OKG_RS12400

2. 2-methylbutanoyl-CoA[acyl-carrier-protein] transferase (2MBCOATA), EC 2.3.1.180
   2-methylbutanoyl-CoA(4-) + acyl carrier protein ⇌ 2-methylbutanoyl-ACP,2-methylbutyryl-ACP + CoA  (cytosol)
   Genes: OKG_RS12400 or OKG_RS06205

3. 12-methyl-tetra-decanoyl-ACP[acyl-carrier-protein] transferase (AIPDCOATA), EC 2.3.1.180
   12-methyl-tetra-decanoyl-ACP + CoA ⇌ acyl carrier protein + fa4coa,Anteiso-C15:0 CoA Anteisopentadecanoyl-CoA  (cytosol)
   Genes: OKG_RS12400 or OKG_RS06205

4. 2-methylpropionyl-CoA[acyl-carrier-protein] transferase (IBCOATA), EC 2.3.1.180
   acyl carrier protein + isobutyryl-CoA(4-) ⇌ 2-methylpropionyl-ACP,isobutyryl-ACP + CoA  (cytosol)
   Genes: OKG_RS06205 or OKG_RS12400

5. 14-methyl-pentadecanoyl-ACP[acyl-carrier-protein] transferase (IHDCOATA), EC 2.3.1.180
   14-methyl-pentadecanoyl-ACP + CoA ⇌ acyl carrier protein + fa6coa,Iso-C16:0 CoA Isohexadecanoyl-CoA  (cytosol)
   Genes: OKG_RS12400 or OKG_RS06205

6. 15-methyl-hexa-decanoyl-ACP[acyl-carrier-protein] transferase (IHPDCOATA), EC 2.3.1.180
   15-methyl-hexa-decanoyl-ACP + CoA ⇌ acyl carrier protein + fa11coa, Iso-C17:0 CoA Isoheptadecanoyl-CoA  (cytosol)
   Genes: OKG_RS06205 or OKG_RS12400

7. 13-methyl-tetra-decanoyl-ACP[acyl-carrier-protein] transferase (IPDCOATA), EC 2.3.1.180
   13-methyl-tetra-decanoyl-ACP + CoA ⇌ acyl carrier protein + fa3coa,Iso-C15:0 CoA Isopentadecanoyl-CoA  (cytosol)
   Genes: OKG_RS12400 or OKG_RS06205

8. 12-methyl-tridecanoyl-ACP[acyl-carrier-protein] transferase (ITDCOATA), EC 2.3.1.180
   12-methyl-tridecanoyl-ACP + CoA ⇌ acyl carrier protein + fa1coa,Iso-C14:0 CoA Isotetradecanoyl-CoA  (cytosol)
   Genes: OKG_RS12400 or OKG_RS06205

9. 3-methylbutanoyl-CoA[acyl-carrier-protein] transferase (IVCOATA), EC 2.3.1.180
   acyl carrier protein + Isovaleryl-CoA ⇌ 3-methylbutanoyl-ACP,isovaleryl-ACP + CoA  (cytosol)
   Genes: OKG_RS12400 or OKG_RS06205

10. hexadecanoyl-ACP[acyl-carrier-protein] transferase (PMTCOATA), EC 2.3.1.180
   CoA + Palmitoyl-ACP (n-C16:0ACP) ⇌ acyl carrier protein + Palmitoyl-CoA (n-C16:0CoA)  (cytosol)
   Genes: OKG_RS12400 or OKG_RS06205

11. stearyl-ACP[acyl-carrier-protein] transferase (STCOATA), EC 2.3.1.180
   CoA + Octadecanoyl-ACP (n-C18:0ACP) ⇌ acyl carrier protein + Stearoyl-CoA (n-C18:0CoA)  (cytosol)
   Genes: OKG_RS06205 or OKG_RS12400

12. tetradecanoyl-ACP[acyl-carrier-protein] transferase (TDCOATA), EC 2.3.1.180
   CoA + Myristoyl-ACP (n-C14:0ACP) ⇌ acyl carrier protein + Tetradecanoyl-CoA (n-C14:0CoA)  (cytosol)
   Genes: OKG_RS12400 or OKG_RS06205

13. myristoyl-1-acylglycerol-3-phosphate O-acyltransferase (ACOAAGPAT140), EC 2.3.1.51
   1-tetradecanoyl-sn-glycerol 3-phosphate + Tetradecanoyl-CoA (n-C14:0CoA) → CoA + 1,2-ditetradecanoyl-sn-glycerol 3-phosphate  (cytosol)
   Genes: OKG_RS14170

14. CDP-diacylglycerol synthetase (n-C14:0) (DASYN140), EC 2.7.7.41
   CTP + H+ + 1,2-ditetradecanoyl-sn-glycerol 3-phosphate → CDP-1,2-ditetradecanoylglycerol + Diphosphate  (cytosol)
   Genes: OKG_RS16460

15. Phosphatidylglycerol synthase (n-C14:0) (PGSA140), EC 2.7.8.5
   CDP-1,2-ditetradecanoylglycerol + Glycerol 3-phosphate → CMP + H+ + Phosphatidylglycerophosphate (ditetradecanoyl, n-C14:0)  (cytosol)
   Genes: OKG_RS06020 or OKG_RS15985

16. stearoyl-1-acylglycerol-3-phosphate O-acyltransferase (ACOAAGPAT180), EC 2.3.1.51
   1-octadecanoyl-sn-glycerol 3-phosphate + Stearoyl-CoA (n-C18:0CoA) → CoA + 1,2-dioctadecanoyl-sn-glycerol 3-phosphate  (cytosol)
   Genes: OKG_RS14170

17. CDP-diacylglycerol synthetase (n-C18:0) (DASYN180), EC 2.7.7.41
   CTP + H+ + 1,2-dioctadecanoyl-sn-glycerol 3-phosphate → CDP-1,2-dioctadecanoylglycerol + Diphosphate  (cytosol)
   Genes: OKG_RS16460

18. Phosphatidylglycerol synthase (n-C18:0) (PGSA180), EC 2.7.8.5
   CDP-1,2-dioctadecanoylglycerol + Glycerol 3-phosphate → CMP + H+ + Phosphatidylglycerophosphate (dioctadecanoyl, n-C18:0)  (cytosol)
   Genes: OKG_RS15985 or OKG_RS06020

19. phosphatidylglycerol phosphate phosphatase (n-C18:0) (PGPP180), EC 3.1.3.27
   H2O + Phosphatidylglycerophosphate (dioctadecanoyl, n-C18:0) → Phosphatidylglycerol (dioctadecanoyl, n-C18:0) + phosphate  (cytosol)

20. stearoyl-cardiolipin synthase (CLPNS180), EC 2.7.8.-
   2 Phosphatidylglycerol (dioctadecanoyl, n-C18:0) ⇌ cardiolipin (tetraoctadecanoyl, n-C18:0) + Glycerol  (cytosol)
   Genes: OKG_RS17185 or OKG_RS10505

21. myristoyl-cardiolipin synthase (CLPNS140), EC 2.7.8.-
   2 Phosphatidylglycerol (ditetradecanoyl, n-C14:0) ⇌ cardiolipin (tetratetradecanoyl, n-C14:0) + Glycerol  (cytosol)
   Genes: OKG_RS17185 or OKG_RS10505

22. palmitoyl-cardiolipin synthase (CLPNS160), EC 2.7.8.-
   2 Phosphatidylglycerol (dihexadecanoyl, n-C16:0) ⇌ cardiolipin (tetrahexadecanoyl, n-C16:0) + Glycerol  (cytosol)
   Genes: OKG_RS17185 or OKG_RS10505

23. anteisopentadecanoyl-cardiolipin synthase (CLPNSAI15), EC 2.7.8.-
   2 Phosphatidylglycerol (12-methyl-tetradecanoyl, anteiso-C15) ⇌ cardiolipin (12-methyl-tetradecanoyl, anteiso-C15) + Glycerol  (cytosol)
   Genes: OKG_RS17185 or OKG_RS10505

24. anteisoheptadecanoyl-cardiolipin synthase (CLPNSAI17), EC 2.7.8.-
   2 Phosphatidylglycerol (14-methyl-hexadecanoyl, anteiso-C17) ⇌ cardiolipin (14-methyl-hexadecanoyl, anteiso-C17) + Glycerol  (cytosol)
   Genes: OKG_RS17185 or OKG_RS10505

25. isotetradecanoyl-cardiolipin synthase (CLPNSI14), EC 2.7.8.-
   2 Phosphatidylglycerol (12-methyltridecanoyl, iso-C14) ⇌ cardiolipin (12-methyl-tridecanoyl, iso-C14) + Glycerol  (cytosol)
   Genes: OKG_RS10505 or OKG_RS17185

26. isopentadecanoyl-cardiolipin synthase (CLPNSI15), EC 2.7.8.-
   2 Phosphatidylglycerol (13-methyltetradecanoyl, iso-C15) ⇌ cardiolipin (13-methyl-tetradecanoyl, iso-C15) + Glycerol  (cytosol)
   Genes: OKG_RS10505 or OKG_RS17185

27. isohexadecanoyl-cardiolipin synthase (CLPNSI16), EC 2.7.8.-
   2 Phosphatidylglycerol (14-methylpentadecanoyl, iso-C16) ⇌ cardiolipin (14-methyl-pentadecanoyl, iso-C16) + Glycerol  (cytosol)
   Genes: OKG_RS10505 or OKG_RS17185

28. isoheptadecanoyl-cardiolipin synthase (CLPNSI17), EC 2.7.8.-
   2 Phosphatidylglycerol (15-methyl-hexadecanoyl, iso-C17) ⇌ cardiolipin (15-methyl-hexadecanoyl, iso-C17) + Glycerol  (cytosol)
   Genes: OKG_RS10505 or OKG_RS17185

29. Glycerol dehydrogenase (GLYCDx), EC 1.1.1.6
   Glycerol + NAD+ → glycerone + H+ + NADH  (cytosol)
   Genes: OKG_RS08395 or OKG_RS14895 or OKG_RS08390

30. Glycerol Kinase (GLYK), EC 2.7.1.30
   ATP + Glycerol → ADP + Glycerol 3-phosphate + H+  (cytosol)
   Genes: OKG_RS06040

31. glycerol-3-phosphate acyltransferase (C12:0) (G3PAT120), EC 2.3.1.15
   Dodecanoyl-ACP (n-C12:0ACP) + Glycerol 3-phosphate → 1-acyl-sn-glycerol 3-phosphate(2-) + acyl carrier protein  (cytosol)
   Genes: OKG_RS10155 and OKG_RS13420

32. 1-tetradecanoyl-sn-glycerol 3-phosphate O-acyltransferase (n-C12:0) (AGPAT120), EC 2.3.1.51
   1-acyl-sn-glycerol 3-phosphate(2-) + Dodecanoyl-ACP (n-C12:0ACP) → acyl carrier protein + 1,2-didodecanoyl-sn-glycerol 3-phosphate  (cytosol)
   Genes: OKG_RS14170

33. CDP-diacylglycerol synthetase (n-C12:0) (DASYN120), EC 2.7.7.41
   CTP + H+ + 1,2-didodecanoyl-sn-glycerol 3-phosphate → CDP-1,2-didodecanoylglycerol + Diphosphate  (cytosol)
   Genes: OKG_RS16460

34. Phosphatidylglycerol synthase (n-C12:0) (PGSA120), EC 2.7.8.5
   CDP-1,2-didodecanoylglycerol + Glycerol 3-phosphate → CMP + H+ + Phosphatidylglycerophosphate (didodecanoyl, n-C12:0)  (cytosol)
   Genes: OKG_RS15985 or OKG_RS06020

35. glycerol-3-phosphate acyltransferase (C14:0) (G3PAT140), EC 2.3.1.15
   Glycerol 3-phosphate + Myristoyl-ACP (n-C14:0ACP) → 1-tetradecanoyl-sn-glycerol 3-phosphate + acyl carrier protein  (cytosol)
   Genes: OKG_RS13420 and OKG_RS10155

36. 1-tetradecanoyl-sn-glycerol 3-phosphate O-acyltransferase (n-C14:0) (AGPAT140), EC 2.3.1.51
   1-tetradecanoyl-sn-glycerol 3-phosphate + Myristoyl-ACP (n-C14:0ACP) → acyl carrier protein + 1,2-ditetradecanoyl-sn-glycerol 3-phosphate  (cytosol)
   Genes: OKG_RS14170

37. glycerol-3-phosphate acyltransferase (C14:1) (G3PAT141), EC 2.3.1.15
   Glycerol 3-phosphate + cis-tetradec-7-enoyl-[acyl-carrier protein] (n-C14:1) → 1-tetradec-7-enoyl-sn-glycerol 3-phosphate + acyl carrier protein  (cytosol)
   Genes: OKG_RS10155 and OKG_RS13420

38. 1-tetradec-7-enoyl-sn-glycerol 3-phosphate O-acyltransferase (n-C14:1) (AGPAT141), EC 2.3.1.51
   1-tetradec-7-enoyl-sn-glycerol 3-phosphate + cis-tetradec-7-enoyl-[acyl-carrier protein] (n-C14:1) → acyl carrier protein + 1,2-ditetradec-7-enoyl-sn-glycerol 3-phosphate  (cytosol)
   Genes: OKG_RS14170

39. CDP-diacylglycerol synthetase (n-C14:1) (DASYN141), EC 2.7.7.41
   CTP + H+ + 1,2-ditetradec-7-enoyl-sn-glycerol 3-phosphate → CDP-1,2-ditetradec-7-enoylglycerol + Diphosphate  (cytosol)
   Genes: OKG_RS16460

40. Phosphatidylglycerol synthase (n-C14:1) (PGSA141), EC 2.7.8.5
   CDP-1,2-ditetradec-7-enoylglycerol + Glycerol 3-phosphate → CMP + H+ + Phosphatidylglycerophosphate (ditetradec-7-enoyl, n-C14:1)  (cytosol)
   Genes: OKG_RS06020 or OKG_RS15985

41. glycerol-3-phosphate acyltransferase (C16:0) (G3PAT160), EC 2.3.1.15
   Glycerol 3-phosphate + Palmitoyl-ACP (n-C16:0ACP) → 1-hexadecanoyl-sn-glycerol 3-phosphate + acyl carrier protein  (cytosol)
   Genes: OKG_RS10155 and OKG_RS13420

42. palmitoyl-1-acylglycerol-3-phosphate O-acyltransferase (ACOAAGPAT160), EC 2.3.1.51
   1-hexadecanoyl-sn-glycerol 3-phosphate + Palmitoyl-CoA (n-C16:0CoA) → CoA + 1,2-dihexadecanoyl-sn-glycerol 3-phosphate  (cytosol)
   Genes: OKG_RS14170

43. CDP-diacylglycerol synthetase (n-C16:0) (DASYN160), EC 2.7.7.41
   CTP + H+ + 1,2-dihexadecanoyl-sn-glycerol 3-phosphate → CDP-1,2-dihexadecanoylglycerol + Diphosphate  (cytosol)
   Genes: OKG_RS16460

44. Phosphatidylglycerol synthase (n-C16:0) (PGSA160), EC 2.7.8.5
   CDP-1,2-dihexadecanoylglycerol + Glycerol 3-phosphate → CMP + H+ + Phosphatidylglycerophosphate (dihexadecanoyl, n-C16:0)  (cytosol)
   Genes: OKG_RS15985 or OKG_RS06020

45. 1-hexadecanoyl-sn-glycerol 3-phosphate O-acyltransferase (n-C16:0) (AGPAT160), EC 2.3.1.51
   1-hexadecanoyl-sn-glycerol 3-phosphate + Palmitoyl-ACP (n-C16:0ACP) → acyl carrier protein + 1,2-dihexadecanoyl-sn-glycerol 3-phosphate  (cytosol)
   Genes: OKG_RS14170

46. glycerol-3-phosphate acyltransferase (C16:1) (G3PAT161), EC 2.3.1.15
   Glycerol 3-phosphate + cis-hexadec-9-enoyl-[acyl-carrier protein] (n-C16:1) → 1-hexadec-9-enoyl-sn-glycerol 3-phosphate + acyl carrier protein  (cytosol)
   Genes: OKG_RS13420 and OKG_RS10155

47. 1-hexadec-7-enoyl-sn-glycerol 3-phosphate O-acyltransferase (n-C16:1) (AGPAT161), EC 2.3.1.51
   1-hexadec-9-enoyl-sn-glycerol 3-phosphate + cis-hexadec-9-enoyl-[acyl-carrier protein] (n-C16:1) → acyl carrier protein + 1,2-dihexadec-9-enoyl-sn-glycerol 3-phosphate  (cytosol)
   Genes: OKG_RS14170

48. CDP-diacylglycerol synthetase (n-C16:1) (DASYN161), EC 2.7.7.41
   CTP + H+ + 1,2-dihexadec-9-enoyl-sn-glycerol 3-phosphate → CDP-1,2-dihexadec-9-enoylglycerol + Diphosphate  (cytosol)
   Genes: OKG_RS16460

49. Phosphatidylglycerol synthase (n-C16:1) (PGSA161), EC 2.7.8.5
   CDP-1,2-dihexadec-9-enoylglycerol + Glycerol 3-phosphate → CMP + H+ + Phosphatidylglycerophosphate (dihexadec-9-enoyl, n-C16:1)  (cytosol)
   Genes: OKG_RS06020 or OKG_RS15985

50. glycerol-3-phosphate acyltransferase (C18:0) (G3PAT180), EC 2.3.1.15
   Glycerol 3-phosphate + Octadecanoyl-ACP (n-C18:0ACP) → 1-octadecanoyl-sn-glycerol 3-phosphate + acyl carrier protein  (cytosol)
   Genes: OKG_RS10155 and OKG_RS13420

51. 1-octadecanoyl-sn-glycerol 3-phosphate O-acyltransferase (n-C18:0) (AGPAT180), EC 2.3.1.51
   1-octadecanoyl-sn-glycerol 3-phosphate + Octadecanoyl-ACP (n-C18:0ACP) → acyl carrier protein + 1,2-dioctadecanoyl-sn-glycerol 3-phosphate  (cytosol)
   Genes: OKG_RS14170

52. glycerol-3-phosphate acyltransferase (C18:1) (G3PAT181), EC 2.3.1.15
   Glycerol 3-phosphate + cis-octadec-11-enoyl-[acyl-carrier protein] (n-C18:1) → 1-octadec-11-enoyl-sn-glycerol 3-phosphate + acyl carrier protein  (cytosol)
   Genes: OKG_RS13420 and OKG_RS10155

53. 1-octadec-7-enoyl-sn-glycerol 3-phosphate O-acyltransferase (n-C18:1) (AGPAT181), EC 2.3.1.51
   1-octadec-11-enoyl-sn-glycerol 3-phosphate + cis-octadec-11-enoyl-[acyl-carrier protein] (n-C18:1) → acyl carrier protein + 1,2-dioctadec-11-enoyl-sn-glycerol 3-phosphate  (cytosol)
   Genes: OKG_RS14170

54. CDP-diacylglycerol synthetase (n-C18:1) (DASYN181), EC 2.7.7.41
   CTP + H+ + 1,2-dioctadec-11-enoyl-sn-glycerol 3-phosphate → CDP-1,2-dioctadec-11-enoylglycerol + Diphosphate  (cytosol)
   Genes: OKG_RS16460

55. Phosphatidylglycerol synthase (n-C18:1) (PGSA181), EC 2.7.8.5
   CDP-1,2-dioctadec-11-enoylglycerol + Glycerol 3-phosphate → CMP + H+ + Phosphatidylglycerophosphate (dioctadec-11-enoyl, n-C18:1)  (cytosol)
   Genes: OKG_RS15985 or OKG_RS06020

56. anteisopentadecanoyl-glycerol-3-phosphate O-acyltransferase (G3PATAI15), EC 2.3.1.15
   fa4coa,Anteiso-C15:0 CoA Anteisopentadecanoyl-CoA + Glycerol 3-phosphate + H+ → 1-anteisopentadecanoyl-sn-glycerol 3-phosphate (12-methyl-tetradecanoyl, anteiso-C15) + CoA  (cytosol)
   Genes: OKG_RS13420 and OKG_RS10155

57. anteisopentadecanoyl-1-acylglycerol-3-phosphate O-acyltransferase (ACOAAGPATAI15), EC 2.3.1.51
   1-anteisopentadecanoyl-sn-glycerol 3-phosphate (12-methyl-tetradecanoyl, anteiso-C15) + fa4coa,Anteiso-C15:0 CoA Anteisopentadecanoyl-CoA → CoA + H+ + 1,2-dianteisopentadecanoyl-sn-glycerol 3-phosphate (12-methyl-tetradecanoyl, anteiso-C15)  (cytosol)
   Genes: OKG_RS14170

58. anteisopentadecanoyl-phosphatidate cytidylyltransferase (DASYNAI15), EC 2.7.7.41
   CTP + H+ + 1,2-dianteisopentadecanoyl-sn-glycerol 3-phosphate (12-methyl-tetradecanoyl, anteiso-C15) → CDP-1,2-dianteisopentadecanoylglycerol (12-methyl-tetradecanoyl, anteiso-C15) + Diphosphate  (cytosol)
   Genes: OKG_RS16460

59. anteisopentadecanoyl-CDPdiacylglycerolsn-glycerol-3-phosphate 3-phosphatidyltransferase (PGSAAI15), EC 2.7.8.5
   CDP-1,2-dianteisopentadecanoylglycerol (12-methyl-tetradecanoyl, anteiso-C15) + Glycerol 3-phosphate → CMP + H+ + Phosphatidylglycerophosphate (12-methyl-tetradecanoyl, anteiso-C15)  (cytosol)
   Genes: OKG_RS15985 or OKG_RS06020

60. anteisoheptadecanoyl-glycerol-3-phosphate O-acyltransferase (G3PATAI17), EC 2.3.1.15
   fa12coa,Anteiso-C17:0 CoA Anteisoheptadecanoyl-CoA + Glycerol 3-phosphate → 1-anteisoheptadecanoyl-sn-glycerol 3-phosphate (14-methyl-hexadecanoyl, anteiso-C17) + CoA  (cytosol)
   Genes: OKG_RS13420 and OKG_RS10155

61. anteisoheptadecanoyl-1-acylglycerol-3-phosphate O-acyltransferase (ACOAAGPATAI17), EC 2.3.1.51
   1-anteisoheptadecanoyl-sn-glycerol 3-phosphate (14-methyl-hexadecanoyl, anteiso-C17) + fa12coa,Anteiso-C17:0 CoA Anteisoheptadecanoyl-CoA → CoA + 1,2-dianteisoheptadecanoyl-sn-glycerol 3-phosphate (14-methyl-hexadecanoyl, anteiso-C17)  (cytosol)
   Genes: OKG_RS14170

62. anteisoheptadecanoyl-phosphatidate cytidylyltransferase (DASYNAI17), EC 2.7.7.41
   CTP + H+ + 1,2-dianteisoheptadecanoyl-sn-glycerol 3-phosphate (14-methyl-hexadecanoyl, anteiso-C17) → CDP-1,2-dianteisoheptadecanoylglycerol (14-methyl-hexadecanoyl, anteiso-C17) + Diphosphate  (cytosol)
   Genes: OKG_RS16460

63. anteisoheptadecanoyl-CDPdiacylglycerolsn-glycerol-3-phosphate 3-phosphatidyltransferase (PGSAAI17), EC 2.7.8.5
   CDP-1,2-dianteisoheptadecanoylglycerol (14-methyl-hexadecanoyl, anteiso-C17) + Glycerol 3-phosphate → CMP + H+ + Phosphatidylglycerophosphate (14-methyl-hexadecanoyl, anteiso-C17)  (cytosol)
   Genes: OKG_RS06020 or OKG_RS15985

64. anteisoheptadecanoyl-Phosphatidylglycerophosphate phosphohydrolase (PGPPAI17), EC 3.1.3.27
   H2O + Phosphatidylglycerophosphate (14-methyl-hexadecanoyl, anteiso-C17) → Phosphatidylglycerol (14-methyl-hexadecanoyl, anteiso-C17) + phosphate  (cytosol)

65. anteisoheptadecanoyl-CDPdiacylglycerol-serine O-phosphatidyltransferase (PSSAAI17), EC 2.7.8.8
   CDP-1,2-dianteisoheptadecanoylglycerol (14-methyl-hexadecanoyl, anteiso-C17) + L-serine → CMP + H+ + Phosphatidylserine (14-methyl-hexadecanoyl, anteiso-C17)  (cytosol)

66. anteisoheptadecanoyl-phosphatidylserine decarboxylase (PSDAI17), EC 4.1.1.65
   H+ + Phosphatidylserine (14-methyl-hexadecanoyl, anteiso-C17) → CO2 + Phosphatidylethanolamine (14-methyl-hexadecanoyl, anteiso-C17)  (cytosol)

67. anteisoheptadecanoyl-phosphatidic acid phosphatase (PAAI17P), EC 3.1.3.4
   H2O + 1,2-dianteisoheptadecanoyl-sn-glycerol 3-phosphate (14-methyl-hexadecanoyl, anteiso-C17) → 1,2-Dianteisoheptadecanoyl-sn-glycerol + phosphate  (cytosol)

68. anteisoheptadecanoyl-UDP-glucosyltransferase (monoglucosyl) (AIHDUDPMG)
   1,2-Dianteisoheptadecanoyl-sn-glycerol + UDPglucose ⇌ H+ + Monoglucosyl-1,2 dianteisoheptadecanoylglycerol + UDP  (cytosol)

69. anteisoheptadecanoyl-UDP-glucosyltransferase (diglucosyl) (AIHDUPDG)
   Monoglucosyl-1,2 dianteisoheptadecanoylglycerol + UDPglucose ⇌ Diglucosyl-1,2 dianteisoheptadecanoylglycerol + H+ + UDP  (cytosol)

70. anteisoheptadecanoyl-Diacylglycerol kinase (IAHDGK), EC 2.7.1.107
   1,2-Dianteisoheptadecanoyl-sn-glycerol + ATP → ADP + H+ + 1,2-dianteisoheptadecanoyl-sn-glycerol 3-phosphate (14-methyl-hexadecanoyl, anteiso-C17)  (cytosol)
   Genes: OKG_RS17405

71. isotetradecanoyl-glycerol-3-phosphate O-acyltransferase (G3PATI14), EC 2.3.1.15
   Glycerol 3-phosphate + H+ + fa1coa,Iso-C14:0 CoA Isotetradecanoyl-CoA → 1-isotetradecanoyl-sn-glycerol 3-phosphate (12-methyl-tridecanoyl, iso-C14) + CoA  (cytosol)
   Genes: OKG_RS10155 and OKG_RS13420

72. isotetradecanoyl-1-acylglycerol-3-phosphate O-acyltransferase (ACOAAGPATI14), EC 2.3.1.51
   1-isotetradecanoyl-sn-glycerol 3-phosphate (12-methyl-tridecanoyl, iso-C14) + fa1coa,Iso-C14:0 CoA Isotetradecanoyl-CoA → CoA + H+ + 1,2-diisotetradecanoyl-sn-glycerol 3-phosphate (12-methyl-tridecanoyl, iso-C14)  (cytosol)
   Genes: OKG_RS14170

73. isotetradecanoyl-phosphatidate cytidylyltransferase (DASYNI14), EC 2.7.7.41
   CTP + H+ + 1,2-diisotetradecanoyl-sn-glycerol 3-phosphate (12-methyl-tridecanoyl, iso-C14) → CDP-1,2-diisotetradecanoylglycerol (12-methyl-tridecanoyl, iso-C14) + Diphosphate  (cytosol)
   Genes: OKG_RS16460

74. isotetradecanoyl-CDPdiacylglycerolsn-glycerol-3-phosphate 3-phosphatidyltransferase (PGSAI14), EC 2.7.8.5
   CDP-1,2-diisotetradecanoylglycerol (12-methyl-tridecanoyl, iso-C14) + Glycerol 3-phosphate → CMP + H+ + Phosphatidylglycerophosphate (12-methyltridecanoyl, iso-C14)  (cytosol)
   Genes: OKG_RS15985 or OKG_RS06020

75. isopentadecanoyl-glycerol-3-phosphate O-acyltransferase (G3PATI15), EC 2.3.1.15
   Glycerol 3-phosphate + H+ + fa3coa,Iso-C15:0 CoA Isopentadecanoyl-CoA → 1-isopentadecanoyl-sn-glycerol 3-phosphate (13-methyl-tetradecanoyl, iso-C15) + CoA  (cytosol)
   Genes: OKG_RS13420 and OKG_RS10155

76. isopentadecanoyl-1-acylglycerol-3-phosphate O-acyltransferase (ACOAAGPATI15), EC 2.3.1.51
   1-isopentadecanoyl-sn-glycerol 3-phosphate (13-methyl-tetradecanoyl, iso-C15) + fa3coa,Iso-C15:0 CoA Isopentadecanoyl-CoA → CoA + H+ + 1,2-diisopentadecanoyl-sn-glycerol 3-phosphate (13-methyl-tetradecanoyl, iso-C15)  (cytosol)
   Genes: OKG_RS14170

77. isopentadecanoyl-phosphatidate cytidylyltransferase (DASYNI15), EC 2.7.7.41
   CTP + H+ + 1,2-diisopentadecanoyl-sn-glycerol 3-phosphate (13-methyl-tetradecanoyl, iso-C15) → CDP-1,2-diisopentadecanoylglycerol (13-methyl-tetradecanoyl, iso-C15) + Diphosphate  (cytosol)
   Genes: OKG_RS16460

78. isopentadecanoyl-CDPdiacylglycerolsn-glycerol-3-phosphate 3-phosphatidyltransferase (PGSAI15), EC 2.7.8.5
   CDP-1,2-diisopentadecanoylglycerol (13-methyl-tetradecanoyl, iso-C15) + Glycerol 3-phosphate → CMP + H+ + Phosphatidylglycerophosphate (13-methyltetradecanoyl, iso-C15)  (cytosol)
   Genes: OKG_RS15985 or OKG_RS06020

79. isohexadecanoyl-glycerol-3-phosphate O-acyltransferase (G3PATI16), EC 2.3.1.15
   Glycerol 3-phosphate + H+ + fa6coa,Iso-C16:0 CoA Isohexadecanoyl-CoA → 1-isohexadecanoyl-sn-glycerol 3-phosphate (14-methyl-pentadecanoyl, iso-C16) + CoA  (cytosol)
   Genes: OKG_RS10155 and OKG_RS13420

80. isohexadecanoyl-1-acylglycerol-3-phosphate O-acyltransferase (ACOAAGPATI16), EC 2.3.1.51
   1-isohexadecanoyl-sn-glycerol 3-phosphate (14-methyl-pentadecanoyl, iso-C16) + fa6coa,Iso-C16:0 CoA Isohexadecanoyl-CoA → CoA + H+ + 1,2-diisohexadecanoyl-sn-glycerol 3-phosphate (14-methyl-pentadecanoyl, iso-C16)  (cytosol)
   Genes: OKG_RS14170

81. isohexadecanoyl-phosphatidate cytidylyltransferase (DASYNI16), EC 2.7.7.41
   CTP + H+ + 1,2-diisohexadecanoyl-sn-glycerol 3-phosphate (14-methyl-pentadecanoyl, iso-C16) → CDP-1,2-diisohexadecanoylglycerol (14-methyl-pentadecanoyl, iso-C16) + Diphosphate  (cytosol)
   Genes: OKG_RS16460

82. isohexadecanoyl-CDPdiacylglycerolsn-glycerol-3-phosphate 3-phosphatidyltransferase (PGSAI16), EC 2.7.8.5
   CDP-1,2-diisohexadecanoylglycerol (14-methyl-pentadecanoyl, iso-C16) + Glycerol 3-phosphate → CMP + H+ + Phosphatidylglycerophosphate (14-methylpentadecanoyl, iso-C16)  (cytosol)
   Genes: OKG_RS15985 or OKG_RS06020

83. isoheptadecanoyl-glycerol-3-phosphate O-acyltransferase (G3PATI17), EC 2.3.1.15
   Glycerol 3-phosphate + fa11coa, Iso-C17:0 CoA Isoheptadecanoyl-CoA → 1-isoheptadecanoyl-sn-glycerol 3-phosphate (15-methyl-hexadecanoyl, iso-C17) + CoA  (cytosol)
   Genes: OKG_RS13420 and OKG_RS10155

84. isoheptadecanoyl-1-acylglycerol-3-phosphate O-acyltransferase (ACOAAGPATI17), EC 2.3.1.51
   1-isoheptadecanoyl-sn-glycerol 3-phosphate (15-methyl-hexadecanoyl, iso-C17) + fa11coa, Iso-C17:0 CoA Isoheptadecanoyl-CoA → CoA + 1,2-diisoheptadecanoyl-sn-glycerol 3-phosphate (15-methyl-hexadecanoyl, iso-C17)  (cytosol)
   Genes: OKG_RS14170

85. isoheptadecanoyl-phosphatidate cytidylyltransferase (DASYNI17), EC 2.7.7.41
   CTP + H+ + 1,2-diisoheptadecanoyl-sn-glycerol 3-phosphate (15-methyl-hexadecanoyl, iso-C17) → CDP-1,2-diisoheptadecanoylglycerol (15-methyl-hexadecanoyl, iso-C17) + Diphosphate  (cytosol)
   Genes: OKG_RS16460

86. isoheptadecanoyl-CDPdiacylglycerolsn-glycerol-3-phosphate 3-phosphatidyltransferase (PGSAI17), EC 2.7.8.5
   CDP-1,2-diisoheptadecanoylglycerol (15-methyl-hexadecanoyl, iso-C17) + Glycerol 3-phosphate → CMP + H+ + Phosphatidylglycerophosphate (15-methyl-hexadecanoyl, iso-C17)  (cytosol)
   Genes: OKG_RS06020 or OKG_RS15985

87. isoheptadecanoyl-Phosphatidylglycerophosphate phosphohydrolase (PGPPI17), EC 3.1.3.27
   H2O + Phosphatidylglycerophosphate (15-methyl-hexadecanoyl, iso-C17) → Phosphatidylglycerol (15-methyl-hexadecanoyl, iso-C17) + phosphate  (cytosol)

88. isoheptadecanoyl-CDPdiacylglycerol-serine O-phosphatidyltransferase (PSSAI17), EC 2.7.8.8
   CDP-1,2-diisoheptadecanoylglycerol (15-methyl-hexadecanoyl, iso-C17) + L-serine → CMP + H+ + Phosphatidylserine (15-methyl-hexadecanoyl, iso-C17)  (cytosol)

89. isoheptadecanoyl-phosphatidylserine decarboxylase (PSDI17), EC 4.1.1.65
   H+ + Phosphatidylserine (15-methyl-hexadecanoyl, iso-C17) → CO2 + Phosphatidylethanolamine (15-methyl-hexadecanoyl, iso-C17)  (cytosol)

90. isoheptadecanoyl-phosphatidic acid phosphatase (PAI17P), EC 3.1.3.4
   H2O + 1,2-diisoheptadecanoyl-sn-glycerol 3-phosphate (15-methyl-hexadecanoyl, iso-C17) → 1,2-Diisoheptadecanoyl-sn-glycerol + phosphate  (cytosol)

91. isoheptadecanoyl-Diacylglycerol kinase (IHDGK), EC 2.7.1.107
   1,2-Diisoheptadecanoyl-sn-glycerol + ATP → ADP + H+ + 1,2-diisoheptadecanoyl-sn-glycerol 3-phosphate (15-methyl-hexadecanoyl, iso-C17)  (cytosol)
   Genes: OKG_RS17405

92. glycerol-3-phosphate cytidylyltransferase (G3PCT), EC 2.7.7.39
   CTP + Glycerol 3-phosphate + H+ → CDPglycerol + Diphosphate  (cytosol)

93. Glycerol-3-Phosphate Dehydrogenase (NAD) (G3PD1), EC 1.1.1.94
   Glycerol 3-phosphate + NAD+ ⇌ Dihydroxyacetone phosphate + H+ + NADH  (cytosol)
   Genes: OKG_RS15055 or OKG_RS17255

94. glycerol-3-phosphate dehydrogenase (NADP) (G3PD2), EC 1.1.1.94
   Glycerol 3-phosphate + NADP+ → Dihydroxyacetone phosphate + H+ + NADPH  (cytosol)
   Genes: OKG_RS15055 or OKG_RS17255

95. glycerol 3 phosphate oxidase (G3PO), EC 1.1.3.21
   Glycerol 3-phosphate + O2 → Dihydroxyacetone phosphate + Hydrogen peroxide  (cytosol)
   Genes: OKG_RS06035

96. Phosphatidylserine syntase (n-C18:0) (PSSA180), EC 2.7.8.8
   CDP-1,2-dioctadecanoylglycerol + L-serine → CMP + H+ + phosphatidylserine (dioctadecanoyl, n-C18:0)  (cytosol)

97. Phosphatidylserine decarboxylase (n-C18:0) (PSD180), EC 4.1.1.65
   H+ + phosphatidylserine (dioctadecanoyl, n-C18:0) → CO2 + phosphatidylethanolamine (dioctadecanoyl, n-C18:0)  (cytosol)

98. apolipoprotein N acyl transferase (APAT), EC 2.3.1.-
   Acetyl-CoA + H2O + 2,3,4,5-Tetrahydrodipicolinate ⇌ N Acetyl L 2 amino 6 oxopimelate + CoA  (cytosol)
   Genes: 1138920.3.357.peg

99. diacylglycerol kinase (n-C12:0) (DAGK120), EC 2.7.1.107
   1,2-Diacyl-sn-glycerol (didodecanoyl, n-C12:0) + ATP → ADP + H+ + 1,2-didodecanoyl-sn-glycerol 3-phosphate  (cytosol)
   Genes: OKG_RS17405

100. diacylglycerol kinase (n-C14:0) (DAGK140), EC 2.7.1.107
   1,2-Diacyl-sn-glycerol (ditetradecanoyl, n-C14:0) + ATP → ADP + H+ + 1,2-ditetradecanoyl-sn-glycerol 3-phosphate  (cytosol)
   Genes: OKG_RS17405

101. diacylglycerol kinase (n-C14:1) (DAGK141), EC 2.7.1.107
   1,2-Diacyl-sn-glycerol (ditetradec-7-enoyl, n-C14:1) + ATP → ADP + H+ + 1,2-ditetradec-7-enoyl-sn-glycerol 3-phosphate  (cytosol)
   Genes: OKG_RS17405

102. diacylglycerol kinase (n-C16:0) (DAGK160), EC 2.7.1.107
   1,2-Diacyl-sn-glycerol (dihexadecanoyl, n-C16:0) + ATP → ADP + H+ + 1,2-dihexadecanoyl-sn-glycerol 3-phosphate  (cytosol)
   Genes: OKG_RS17405

103. diacylglycerol kinase (n-C16:1) (DAGK161), EC 2.7.1.107
   1,2-Diacyl-sn-glycerol (dihexadec-9-enoyl, n-C16:1) + ATP → ADP + H+ + 1,2-dihexadec-9-enoyl-sn-glycerol 3-phosphate  (cytosol)
   Genes: OKG_RS17405

104. diacylglycerol kinase (n-C18:0) (DAGK180), EC 2.7.1.107
   1,2-Diacyl-sn-glycerol (dioctadecanoyl, n-C18:0) + ATP → ADP + H+ + 1,2-dioctadecanoyl-sn-glycerol 3-phosphate  (cytosol)
   Genes: OKG_RS17405

105. diacylglycerol kinase (n-C18:1) (DAGK181), EC 2.7.1.107
   1,2-Diacyl-sn-glycerol (dioctadec-11-enoyl, n-C18:1) + ATP → ADP + H+ + 1,2-dioctadec-11-enoyl-sn-glycerol 3-phosphate  (cytosol)
   Genes: OKG_RS17405

106. Glycerophosphodiester Phosphodiesterase (Glycerophosphocholine) (GPDDA1), EC 3.1.4.2, 3.1.4.46
   sn-Glycero-3-phosphocholine + H2O → Choline + Glycerol 3-phosphate + H+  (cytosol)
   Genes: OKG_RS10735 or OKG_RS11700

107. Glycerophosphodiester phosphodiesterase (Glycerophosphoethanolamine) (GPDDA2), EC 3.1.4.46
   sn-Glycero-3-phosphoethanolamine + H2O → Ethanolamine + Glycerol 3-phosphate + H+  (cytosol)
   Genes: OKG_RS11700 or OKG_RS10735

108. Glycerophosphodiester phosphodiesterase (Glycerophosphoglycerol) (GPDDA4), EC 3.1.4.46
   Glycerophosphoglycerol + H2O → Glycerol 3-phosphate + Glycerol + H+  (cytosol)
   Genes: OKG_RS11700 or OKG_RS10735

109. anteisopentadecanoyl-Diacylglycerol kinase (IAPDGK), EC 2.7.1.107
   1,2-Dianteisopentadecanoyl-sn-glycerol + ATP → ADP + H+ + 1,2-dianteisopentadecanoyl-sn-glycerol 3-phosphate (12-methyl-tetradecanoyl, anteiso-C15)  (cytosol)
   Genes: OKG_RS17405

110. isohexadecanoyl-Diacylglycerol kinase (IHXDGK), EC 2.7.1.107
   1,2-Diisohexadecanoyl-sn-glycerol + ATP → ADP + H+ + 1,2-diisohexadecanoyl-sn-glycerol 3-phosphate (14-methyl-pentadecanoyl, iso-C16)  (cytosol)
   Genes: OKG_RS17405

111. isopentadecanoyl-Diacylglycerol kinase (IPDGK), EC 2.7.1.107
   1,2-Diisopentadecanoyl-sn-glycerol + ATP → ADP + H+ + 1,2-diisopentadecanoyl-sn-glycerol 3-phosphate (13-methyl-tetradecanoyl, iso-C15)  (cytosol)
   Genes: OKG_RS17405

112. isotetradecanoyl-Diacylglycerol kinase (ITDGK), EC 2.7.1.107
   1,2-Diisotetradecanoyl-sn-glycerol + ATP → ADP + H+ + 1,2-diisotetradecanoyl-sn-glycerol 3-phosphate (12-methyl-tridecanoyl, iso-C14)  (cytosol)
   Genes: OKG_RS17405